A KEGG organism pathway
Organism: Burkholderia thailandensis E264 (Prokaryotes > Bacteria > Betaproteobacteria > Burkholderia)
The steps and any description are KEGG's general ones. This genome's genes are matched to them by orthology.

Reaction sequence 1
(1) Oxaloacetate + Propanoyl-CoA <=> 2-Methylcitrate. 2-Methylcitrate + CoA <=> Propanoyl-CoA + Oxaloacetate + H2O (R00931, EC 2.3.3.5). Catalysed by 2-methylcitrate synthase: BTH_II2188.
(2) 2-Methylcitrate => 2-Methyl-trans-aconitate. 2-Methylcitrate <=> 2-Methyl-trans-aconitate + H2O (R11263, EC 4.2.1.117). Catalysed by 2-methylcitrate dehydratase (2-methyl-trans-aconitate forming): acnD (BTH_II2187).
(3) 2-Methyl-trans-aconitate <=> (Z)-But-2-ene-1,2,3-tricarboxylate (R11264, EC 5.3.3.-). Catalysed by 2-methylaconitate isomerase: prpF (BTH_II2186).
* Alternative to steps 2-3: 2-Methylcitrate => (Z)-But-2-ene-1,2,3-tricarboxylate. 2-Methylcitrate <=> (Z)-But-2-ene-1,2,3-tricarboxylate + H2O (R04424, EC 4.2.1.79). Catalysed by 2-methylcitrate dehydratase: prpD (BTH_II0655), BTH_II2237.
(4) (Z)-But-2-ene-1,2,3-tricarboxylate <=> (2S,3R)-3-Hydroxybutane-1,2,3-tricarboxylate. (2S,3R)-3-Hydroxybutane-1,2,3-tricarboxylate <=> (Z)-But-2-ene-1,2,3-tricarboxylate + H2O (R04425, EC 4.2.1.99). Catalysed by aconitate hydratase A / 2-methylisocitrate dehydratase: acnA (BTH_II0654).
(5) (2S,3R)-3-Hydroxybutane-1,2,3-tricarboxylate <=> Succinate. (2S,3R)-3-Hydroxybutane-1,2,3-tricarboxylate <=> Pyruvate + Succinate (R00409, EC 4.1.3.30). Catalysed by isocitrate/methylisocitrate lyase: aceA (BTH_I1998); methylisocitrate lyase: prpB (BTH_II2189).
(6) Succinate => Fumarate. Quinone + Succinate <=> Hydroquinone + Fumarate (R02164, EC 1.3.5.1). Catalysed by succinate dehydrogenase flavoprotein subunit: sdhA (BTH_II0662); succinate dehydrogenase iron-sulfur subunit: BTH_II0362, BTH_II0663; succinate dehydrogenase cytochrome b subunit: BTH_II0660; succinate dehydrogenase membrane anchor subunit: BTH_II0661.
(7) Fumarate => (S)-Malate. (S)-Malate <=> Fumarate + H2O (R01082, EC 4.2.1.2). Catalysed by fumarate hydratase, class I: BTH_II2020; fumarate hydratase, class II: BTH_I1685.
(8) (S)-Malate => Oxaloacetate. (S)-Malate + NAD+ <=> Oxaloacetate + NADH + H+ (R00342, EC 1.1.1.37). Catalysed by malate dehydrogenase: BTH_II0658, BTH_II1617.

Further reactions
* Propenoyl-CoA <=> 3-Hydroxypropionyl-CoA. 3-Hydroxypropionyl-CoA <=> Propenoyl-CoA + H2O (R03045, EC 4.2.1.17). Catalysed by enoyl-CoA hydratase: BTH_I2899; 3-hydroxyacyl-CoA dehydrogenase / enoyl-CoA hydratase / 3-hydroxybutyryl-CoA epimerase: BTH_I0062.
* 3-Oxopropanoate => Acetyl-CoA. 3-Oxopropanoate + CoA + NAD+ <=> Acetyl-CoA + CO2 + NADH + H+ (R00705, EC 1.2.1.18, 1.2.1.27). Catalysed by malonate-semialdehyde dehydrogenase (acetylating) / methylmalonate-semialdehyde dehydrogenase: mmsA-1 (BTH_I3333), mmsA-2 (BTH_II1657), mmsA-3 (BTH_II1801).
* 3-Oxopropanoate => Acetyl-CoA. 3-Oxopropanoate + CoA + NADP+ <=> Acetyl-CoA + CO2 + NADPH + H+ (R00706, EC 1.2.1.18). Catalysed by malonate-semialdehyde dehydrogenase (acetylating) / methylmalonate-semialdehyde dehydrogenase: mmsA-1, mmsA-2, mmsA-3.
* Propanoyl-CoA <=> Propionyladenylate. Propionyladenylate + CoA <=> AMP + Propanoyl-CoA (R00926, EC 6.2.1.1). Catalysed by acetyl-CoA synthetase: BTH_I2753, BTH_II0927, BTH_II1802, acsA (BTH_II2017).
* Propionyladenylate <=> Propanoate. ATP + Propanoate <=> Diphosphate + Propionyladenylate (R01354, EC 6.2.1.1). Catalysed by acetyl-CoA synthetase: BTH_I2753, BTH_II0927, BTH_II1802, acsA.
* Propanoyl phosphate <=> Propanoyl-CoA. Propanoyl-CoA + Orthophosphate <=> Propanoyl phosphate + CoA (R00921, EC 2.3.1.8). Catalysed by phosphate acetyltransferase: BTH_II0417.
* Thiamin diphosphate + 2-Oxobutanoate => 2-(alpha-Hydroxypropyl)thiamine diphosphate. 2-Oxobutanoate + Thiamin diphosphate <=> 2-(alpha-Hydroxypropyl)thiamine diphosphate + CO2 (R10996, EC 1.2.4.4). Catalysed by 2-oxoisovalerate dehydrogenase E1 component subunit alpha: BTH_II0237, BTH_II2304; 2-oxoisovalerate dehydrogenase E1 component subunit beta: BTH_II0238, BTH_II2303.
* 2-(alpha-Hydroxypropyl)thiamine diphosphate + Enzyme N6-(lipoyl)lysine <=> Enzyme N6-(S-propyldihydrolipoyl)lysine + Thiamin diphosphate (R10997, EC 1.2.4.4). Catalysed by 2-oxoisovalerate dehydrogenase E1 component subunit alpha: BTH_II0237, BTH_II2304; 2-oxoisovalerate dehydrogenase E1 component subunit beta: BTH_II0238, BTH_II2303.
* Enzyme N6-(S-propyldihydrolipoyl)lysine => Enzyme N6-(dihydrolipoyl)lysine + Propanoyl-CoA. Propanoyl-CoA + Enzyme N6-(dihydrolipoyl)lysine <=> CoA + Enzyme N6-(S-propyldihydrolipoyl)lysine (R10998, EC 2.3.1.168). Catalysed by 2-oxoisovalerate dehydrogenase E2 component (dihydrolipoyl transacylase): BTH_II0239, BTH_II2302.
* Enzyme N6-(dihydrolipoyl)lysine => Enzyme N6-(lipoyl)lysine. Enzyme N6-(dihydrolipoyl)lysine + NAD+ <=> Enzyme N6-(lipoyl)lysine + NADH + H+ (R07618, EC 1.8.1.4). Catalysed by dihydrolipoyl dehydrogenase: BTH_I1866, lpdA-1 (BTH_I2554), lpdA-2 (BTH_II2301).
* Propanoate <=> Propanoyl phosphate. ATP + Propanoate <=> ADP + Propanoyl phosphate (R01353, EC 2.7.2.1). Catalysed by acetate kinase: ackA (BTH_II0416).
* 3-Oxopropanoate <=> beta-Alanine. L-Alanine + 3-Oxopropanoate <=> Pyruvate + beta-Alanine (R00907, EC 2.6.1.18). Catalysed by beta-alanine--pyruvate transaminase: BTH_I1505, BTH_II1658.
* beta-Alanine <=> 3-Oxopropanoate. beta-Alanine + 2-Oxoglutarate <=> 3-Oxopropanoate + L-Glutamate (R00908, EC 2.6.1.19). Catalysed by 4-aminobutyrate aminotransferase: gabT (BTH_II2119).
* Acetyl-CoA => Malonyl-CoA. ATP + Acetyl-CoA + HCO3- <=> ADP + Orthophosphate + Malonyl-CoA (R00742, EC 6.4.1.2). Catalysed by acetyl-CoA carboxylase, biotin carboxylase subunit: accC (BTH_I1162); acetyl-CoA carboxylase carboxyl transferase subunit alpha: accA-1 (BTH_I1943), accA-2 (BTH_II1679); acetyl-CoA carboxylase carboxyl transferase subunit beta: accD (BTH_II0682); acetyl-CoA carboxylase biotin carboxyl carrier protein: accB (BTH_I1163).
* (S)-Methylmalonate semialdehyde => Propanoyl-CoA. (S)-Methylmalonate semialdehyde + CoA + NAD+ <=> Propanoyl-CoA + CO2 + NADH + H+ (R00935, EC 1.2.1.27). Catalysed by malonate-semialdehyde dehydrogenase (acetylating) / methylmalonate-semialdehyde dehydrogenase: mmsA-1, mmsA-2, mmsA-3.
* Succinate <=> Succinyl-CoA. ATP + Succinate + CoA <=> ADP + Orthophosphate + Succinyl-CoA (R00405, EC 6.2.1.5). Catalysed by succinyl-CoA synthetase alpha subunit: BTH_I0647; succinyl-CoA synthetase beta subunit: BTH_I0646.
* Glycerone phosphate => Methylglyoxal. Glycerone phosphate <=> Methylglyoxal + Orthophosphate (R01016, EC 4.2.3.3). Catalysed by methylglyoxal synthase: mgsA (BTH_I1018).

This pathway is Propanoate metabolism - Burkholderia thailandensis E264.
KEGG pathway bte00640
Class: Metabolism > Carbohydrate metabolism

Modules complete in this genome
* Methylcitrate cycle (M00982)
